Shewanella_woodyi_ATCC_51908_SEED_model (yw595/SEED): Threonine degradation
Organism: Shewanella woodyi ATCC 51908
3 reactions and 4 genes.

- L-Threonine <=> Glycine + Acetaldehyde in the cytosol. L-Threonine acetaldehyde-lyase (EC 4.1.2.5), encoded by (peg.1336) or (peg.2319).
- Acetyl-CoA + Glycine <=> CoA + L-2-Amino-acetoacetate in the cytosol. Succinyl-CoA:glycine C-succinyl-transferase(decarboxylating) (EC 2.3.1.37), encoded by peg.64.
- NAD + L-Threonine <=> NADH + H+ + L-2-Amino-acetoacetate in the cytosol. L-Threonine:NAD+ oxidoreductase (EC 1.1.1.103), encoded by peg.63.

Genes: peg.1336, peg.2319, peg.64, peg.63